xanthine and xanthosine salvage in an organism or community that the file does not name
Subsystem of BC (cumbof/muODE), a genome-scale metabolic model of an organism or community that the file does not name. It holds 13 reactions and 4 genes.

1. Adenosine:phosphate alpha-D-ribosyltransferase (rxn01138_c0), EC 2.4.2.1
   Phosphate + Adenosine <=> Adenine + Ribose 1-phosphate  (cytosol)
   Genes: CP022412_2_1617 or CP022412_2_3407
   KEGG R01561; MetaNetX MNXR103343

2. Deoxyadenosine:orthophosphate ribosyltransferase (rxn01859_c0), EC 2.4.2.1
   Phosphate + Deoxyadenosine <=> Adenine + deoxyribose-1-phosphate  (cytosol)
   Genes: CP022412_2_1617 or CP022412_2_3407
   KEGG R02557; MetaNetX MNXR103344

3. Deoxyguanosine:orthophosphate ribosyltransferase (rxn01446_c0), EC 2.4.2.1
   Phosphate + Deoxyguanosine <=> Guanine + deoxyribose-1-phosphate  (cytosol)
   Genes: CP022412_2_1617 or CP022412_2_3407
   KEGG R01969; MetaNetX MNXR103346

4. GMP:diphosphate 5-phospho-alpha-D-ribosyltransferase (rxn00915_c0), EC 2.4.2.22
   PRPP + Guanine => H+ + PPi + GMP  (cytosol)
   Genes: CP022412_2_770
   KEGG R01229; MetaNetX MNXR100409

5. guanosine:phosphate alpha-D-ribosyltransferase (rxn01548_c0), EC 2.4.2.1
   Phosphate + Guanosine <=> Ribose 1-phosphate + Guanine  (cytosol)
   Genes: CP022412_2_1617 or CP022412_2_3407
   KEGG R02147; MetaNetX MNXR103345

6. inosine:phosphate alpha-D-ribosyltransferase (rxn01358_c0), EC 2.4.2.1
   Phosphate + Inosine <=> Ribose 1-phosphate + HYXN  (cytosol)
   Genes: CP022412_2_1617 or CP022412_2_3407
   KEGG R01863; MetaNetX MNXR103347

7. Deoxyinosine:orthophosphate ribosyltransferase (rxn01985_c0), EC 2.4.2.1
   Phosphate + Deoxyinosine <=> HYXN + deoxyribose-1-phosphate  (cytosol)
   Genes: CP022412_2_1617 or CP022412_2_3407
   KEGG R02748; MetaNetX MNXR103348

8. deoxyuridine:orthophosphate 2-deoxy-D-ribosyltransferase (rxn01799_c0), EC 2.4.2.1
   Phosphate + Deoxyuridine <=> Uracil + deoxyribose-1-phosphate  (cytosol)
   Genes: CP022412_2_1617 or CP022412_2_3407
   KEGG R02484; MetaNetX MNXR97818

9. purine-nucleoside:phosphate ribosyltransferase (rxn01684_c0), EC 2.4.2.1
   Phosphate + Nebularine <=> Ribose 1-phosphate + Purine  (cytosol)
   Genes: CP022412_2_1617 or CP022412_2_3407
   KEGG R08368; MetaNetX MNXR103350

10. N-Ribosylnicotinamide:orthophosphate ribosyltransferase (rxn01646_c0), EC 2.4.2.1
   Phosphate + N-Ribosylnicotinamide => H+ + Ribose 1-phosphate + Nicotinamide  (cytosol)
   Genes: CP022412_2_1617 or CP022412_2_3407
   KEGG R02294; MetaNetX MNXR103048

11. Nicotinate D-ribonucleoside:orthophosphate ribosyltransferase (rxn01647_c0), EC 2.4.2.1
   Phosphate + Nicotinate D-ribonucleoside => H+ + Ribose 1-phosphate + Niacin  (cytosol)
   Genes: CP022412_2_1617 or CP022412_2_3407
   KEGG R02295; MetaNetX MNXR102011

12. Xanthosine:orthophosphate ribosyltransferase (rxn01649_c0), EC 2.4.2.1
   Phosphate + Xanthosine => Ribose 1-phosphate + XAN  (cytosol)
   Genes: CP022412_2_1617 or CP022412_2_3407
   KEGG R02297; MetaNetX MNXR103349

13. XMP:pyrophosphate phosphoribosyltransferase (rxn01544_c0), EC 2.4.2.22
   PRPP + XAN => H+ + PPi + XMP  (cytosol)
   Genes: CP022412_2_2058
   KEGG R02142; MetaNetX MNXR105243

Genes: CP022412_2_770, CP022412_2_1617, CP022412_2_3407, CP022412_2_2058